Lipopolysaccharide biosynthesis in Pseudomonas aeruginosa PAO1
Subsystem of Pseudomonas_aeruginosa_PAO1_SEED_model (cdanielmachado/carveme_paper), a genome-scale metabolic model of Pseudomonas aeruginosa PAO1. It holds 18 reactions and 14 genes.
The model file names no subsystems; reactions are grouped by the subsystem or pathway that their identifiers have in BiGG, VMH, KEGG or MetaCyc, so a group may be only a fragment of its pathway.

1. phosphoenolpyruvate D arabinose 5 phosphate C 1 carboxyvinyltransferase phosphate hydrolysing 2 carboxy 2 oxoethyl forming, EC 2.5.1.55, 4.1.2.16
   H2O + Phosphoenolpyruvate + D-Arabinose5-phosphate => Phosphate + 3-Deoxy-D-manno-octulosonate8-phosphate  (cytosol_0)
   Genes: kdsA

2. 3-Deoxy-D-manno-octulosonate-8-phosphate 8-phosphohydrolase, EC 3.1.3.45
   H2O + 3-Deoxy-D-manno-octulosonate8-phosphate => Phosphate + KDO  (cytosol_0)
   Genes: PA4458

3. CTP:3-deoxy-D-manno-octulosonate cytidylyltransferase, EC 2.7.7.38
   CTP + KDO => PPi + H+ + CMP-KDO  (cytosol_0)
   Genes: (kdsB or kdsB) or (cdsA or cdsA or PA2536 or PA2536)

4. CMP 3 deoxy D manno oct 2 ulosonate lipid IVA 3 deoxy D manno oct 2 ulosonate transferase, EC 2.4.99.12
   Lipid IV(A) + CMP-KDO => KDO-lipid IV(A) + CMP + H+  (cytosol_0)
   Genes: unknown gene

5. CMP 3 deoxy D manno oct 2 ulosonate KDO lipid IVA 3 deoxy D manno oct 2 ulosonate transferase, EC 2.4.99.13
   KDO-lipid IV(A) + CMP-KDO => H+ + CMP + kdo2-lipid iva  (cytosol_0)
   Genes: unknown gene

6. Endotoxin Synthesis (lauroyl transferase), EC 2.3.1.-, 2.3.1.241
   kdo2-lipid iva + Dodecanoyl-ACP => Lauroyl-KDO2-lipid IV(A) + ACP  (cytosol_0)
   Genes: PA0011 or PA0011 or PA3242 or PA3242

7. Endotoxin Synthesis (myristoyl transferase), EC 2.3.1.-
   Myristoyl-ACP + Lauroyl-KDO2-lipid IV(A) => ACP + kdo2-lipid a  (cytosol_0)
   Genes: unknown gene

8. 3 Hydroxytetradecanoly acyl carrier protein UDP N acetyl glucosamine 3 O 3 hydroxytetradecanoyltransferase, EC 2.3.1.129
   UDP-N-acetylglucosamine + H+ + HMA => UDP-3-O-(beta-hydroxymyristoyl)-N-acetylglucosamine + ACP  (cytosol_0)
   Genes: lpxA or lpxA

9. UDP 3 O 3R 3 hydroxymyristoyl N acetylglucosamine amidohydrolase, EC 3.5.1.108
   H2O + UDP-3-O-(beta-hydroxymyristoyl)-N-acetylglucosamine <=> Acetate + UDP-3-O-(beta-hydroxymyristoyl)-D-glucosamine  (cytosol_0)
   Genes: lpxC or lpxC

10. 3R 3 hydroxymyristoyl acyl carrier protein UDP 3 O 3R 3 hydroxymyristoyl alpha D glucosamine N acetyltransferase, EC 2.3.1.191
   UDP-3-O-(beta-hydroxymyristoyl)-D-glucosamine + HMA => UDP-2,3-bis(3-hydroxytetradecanoyl)glucosamine + ACP  (cytosol_0)
   Genes: lpxD

11. UDP 2 3 bis3 hydroxytetradecanoylglucosamine 2 3 bis 3 hydroxytetradecanoyl alpha D glucosaminyl 1 phosphate 2 3 bis3 hydroxytetradecanoyl glucosaminyltransferase, EC 2.4.1.182
   UDP-2,3-bis(3-hydroxytetradecanoyl)glucosamine + Lipid X <=> UDP + Lipid A disaccharide  (cytosol_0)
   Genes: lpxB or lpxB

12. ATP 2 3 2 3 tetrakis3 hydroxytetradecanoyl D glucosaminyl beta D 1 6 glucosaminyl alpha phosphate 4 O phosphotransferase, EC 2.7.1.130
   ATP + Lipid A disaccharide <=> ADP + H+ + Lipid IV(A)  (cytosol_0)
   Genes: lpxK or lpxK

13. UDP 2 3 bis3R 3 hydroxymyristoyl alpha D glucosamine 2 3 bis3R 3 hydroxymyristoyl beta D glucosaminyl 1 phosphate phosphohydrolase, EC 3.6.1.54
   H2O + UDP-2,3-bis(3-hydroxytetradecanoyl)glucosamine => 2 H+ + UMP + Lipid X  (cytosol_0)
   Genes: PA1792

14. D glycero beta D manno heptose 7 phosphate aldose ketose isomerase, EC 5.3.1.28
   Sedoheptulose7-phosphate => D-Glycero-D-manno-heptose7-phosphate  (cytosol_0)
   Genes: unknown gene

15. ATP D glycero beta D manno heptose 7 phosphate 1 phosphotransferase, EC 2.7.1.167
   D-Glycero-D-manno-heptose7-phosphate + ATP => D-Glycero-D-manno-heptose1-7-bisphosphate + H+ + ADP  (cytosol_0)
   Genes: unknown gene

16. D glycero beta D manno heptose 1 7 bisphosphate 7 phosphohydrolase, EC 3.1.3.82
   H2O + D-Glycero-D-manno-heptose1-7-bisphosphate => Phosphate + D-Glycero-D-manno-heptose1-phosphate  (cytosol_0)
   Genes: unknown gene

17. ATP D glycero beta D manno heptose 1 phosphate adenylyltransferase, EC 2.7.7.70
   D-Glycero-D-manno-heptose1-phosphate + ATP => ADP-D-glycero-D-manno-heptose + PPi  (cytosol_0)
   Genes: unknown gene

18. ADP-D-glycero-D-manno-heptose 6-epimerase, EC 5.1.3.20
   ADP-D-glycero-D-manno-heptose <=> ADP-L-glycero-D-manno-heptose  (cytosol_0)
   Genes: rfaD